Zeatin biosynthesis in Mycobacterium sp. (strain Spyr1)
Subsystem of Path2Models BMID000000140578, a genome-scale metabolic model of Mycobacterium sp. (strain Spyr1). It holds 1 reaction and 1 gene.
The model assigns no subsystems; reactions are grouped by the KEGG pathway of their KEGG reaction, so a group may be only a fragment of its pathway. Arrows are two-way because the pipeline did not curate directions.

1. delta2-isopentenyl-diphosphate:tRNA isopentenyltransferase (MNXR59223_i), EC 2.5.1.75, 2.5.1.8
   Dimethylallyl diphosphate + polynucleotide <=> diphosphate(3-) + tRNA containing 6-isopentenyladenosine  (intracellular)
   Genes: Mspyr1_33070